One subsystem of 1631346.7 (emmamglass/ProbioticsAndWomensHealth), a genome-scale metabolic model of Rubeoparvulum massiliense: 8 reactions and 24 genes.
The model file names no subsystems; reactions are grouped by the subsystem or pathway that their identifiers have in BiGG, VMH, KEGG or MetaCyc, so a group may be only a fragment of its pathway.
Identifiers like mtho:MOTHE_c13710 are KEGG genes, often of other species, which seem to stand in for this genome's matching genes.

- Methyl sulfide + H2O + mql7 ⇌ DMSO + Menaquinol in the cytosol. dimethyl sulfide:menaquinone oxidoreductase (EC 1.8.5.3), encoded by mtho:MOTHE_c13710 or pul:NT08PM_1635 or baci:B1NLA3E_21555 or sth:STH711 or mta:Moth_1389 or lpil:LIP_0375 or mta:Moth_1388 or mta:Moth_1386 or smai:EXU30_12235 or baci:B1NLA3E_21550 or dmi:Desmer_4097.
- HCN + H2S2O3 ⇌ Thiocyanate + Sulfite + H+ in the cytosol. thiosulfate:cyanide sulfurtranserase (EC 2.8.1.1), encoded by nph:NP_2670A.
- 3-phosphoadenylylsulfate + trdrd ⇌ Adenosine 3-5-bisphosphate + H+ + Sulfite + trdox in the cytosol. Phosphoadenylyl-Sulfate Reductase (Thioredoxin) (EC 1.8.4.8), encoded by bfm:BP422_03265.
- Alkanesulfonate + O2 + FMNH2 ⇌ H2O + FMN + Sulfite + RCHO in the cytosol. alkanesulfonate, reduced-FMN:oxygen oxidoreductase (EC 1.14.14.5), encoded by pam:PANA_1376.
- H2O + 3-phosphoadenylylsulfate → Phosphate + APS in the cytosol. 3'-Phospho-5'-Adenylyl Sulfate 3'-Phosphohydrolase (EC 3.1.3.7), encoded by roc:HF520_08895 or bbe:BBR47_34300 or dae:Dtox_3186.
- Decylubiquinone + 2 H2S2O3 ⇌ Decylubiquinol + Tetrathionate in the cytosol. thiosulfate:6-decylubiquinone oxidoreductase (EC 1.8.5.2), encoded by clg:Calag_1231 or gka:GK2137 or pbv:AR543_06490.
- H2O + Homocysteine → NH3 + H+ + 2-Oxobutyrate + H2S in the cytosol. L-Homocysteine Hydrogen-Sulfide-Lyase (Deaminating; 2-Oxobutanoate-Forming) (EC 4.4.1.2), no gene assigned.
- 2 Cytochrome c3+ + H2S ⇌ S + 2 Cytochrome c2+ + H+ in the cytosol. hydrogen-sulfide:flavocytochrome c oxidoreductase (EC 1.8.2.3), encoded by tii:DY252_12630 or ctt:CtCNB1_3852 or afq:AFA_06230 or tao:THIAE_02815.

Subsystem: Sulfur metabolism